A KEGG organism pathway
Organism: Novosphingobium sp. Gsoil 351 (Prokaryotes > Bacteria > Alphaproteobacteria > Novosphingobium)
Genes are placed on KEGG's reference pathway by orthology. The organism may not use every step.
Only part of this genome's gene assignments is listed here.

Reaction sequence 1:
(1) 3-Phospho-D-glycerate <=> 3-Phosphonooxypyruvate. 3-Phospho-D-glycerate + NAD+ <=> 3-Phosphonooxypyruvate + NADH + H+ (R01513, EC 1.1.1.95). Catalysed by D-3-phosphoglycerate dehydrogenase / 2-oxoglutarate reductase: GKE62_00105.
(2) 3-Phosphonooxypyruvate <=> O-Phospho-L-serine. O-Phospho-L-serine + 2-Oxoglutarate <=> 3-Phosphonooxypyruvate + L-Glutamate (R04173, EC 2.6.1.52). Catalysed by phosphoserine aminotransferase: GKE62_00100.
(3) O-Phospho-L-serine => L-Serine. O-Phospho-L-serine + H2O <=> L-Serine + Orthophosphate (R00582, EC 3.1.3.3). Catalysed by phosphoserine phosphatase: serB (GKE62_01165).

Reaction sequence 2:
(1) Glycine + Lipoylprotein <=> [Protein]-S8-aminomethyldihydrolipoyllysine + CO2 (R03425, EC 1.4.4.2). Catalysed by glycine cleavage system P protein (glycine dehydrogenase) subunit 1: GKE62_02060; glycine cleavage system P protein (glycine dehydrogenase) subunit 2: GKE62_02055.
(2) [Protein]-S8-aminomethyldihydrolipoyllysine + Tetrahydrofolate <=> Dihydrolipoylprotein + 5,10-Methylenetetrahydrofolate + Ammonia (R04125, EC 2.1.2.10). Catalysed by glycine cleavage system T protein (aminomethyltransferase): gcvT (GKE62_02075).
(3) Dihydrolipoylprotein => Lipoylprotein. Dihydrolipoylprotein + NAD+ <=> Lipoylprotein + NADH + H+ (R03815, EC 1.8.1.4). Catalysed by dihydrolipoyl dehydrogenase: lpdA (GKE62_00960), lpdA (GKE62_06835).
(4) From the substrate of step 2: Glycine + Tetrahydrofolate => Ammonia + 5,10-Methylenetetrahydrofolate. Glycine + Tetrahydrofolate + NAD+ <=> 5,10-Methylenetetrahydrofolate + Ammonia + CO2 + NADH + H+ (R01221, EC 1.4.1.27). Catalysed by glycine cleavage system P protein (glycine dehydrogenase) subunit 1: GKE62_02060; glycine cleavage system P protein (glycine dehydrogenase) subunit 2: GKE62_02055; dihydrolipoyl dehydrogenase: lpdA; glycine cleavage system T protein (aminomethyltransferase): gcvT; glycine cleavage system H protein: gcvH (GKE62_02070).

Reaction sequence 3 (genes listed for only part of it):
(1) L-Aspartate => 4-Phospho-L-aspartate. ATP + L-Aspartate <=> ADP + 4-Phospho-L-aspartate (R00480, EC 2.7.2.4). Catalysed by aspartate kinase: GKE62_12615.
(2) 4-Phospho-L-aspartate => L-Aspartate 4-semialdehyde. L-Aspartate 4-semialdehyde + Orthophosphate + NADP+ <=> 4-Phospho-L-aspartate + NADPH + H+ (R02291, EC 1.2.1.11). Catalysed by aspartate-semialdehyde dehydrogenase: GKE62_17390.
(3) L-Aspartate 4-semialdehyde <=> L-Homoserine. Reaction R01773 or R01775.
(4) L-Homoserine => O-Phospho-L-homoserine. ATP + L-Homoserine <=> ADP + O-Phospho-L-homoserine (R01771, EC 2.7.1.39). Catalysed by homoserine kinase type II: thrB (GKE62_13000).
(5) O-Phospho-L-homoserine => L-Threonine. O-Phospho-L-homoserine + H2O <=> L-Threonine + Orthophosphate (R01466, EC 4.2.3.1). Catalysed by threonine synthase: GKE62_07360.

Further reactions:
N(gamma)-Acetyldiaminobutyrate => Ectoine. N(gamma)-Acetyldiaminobutyrate <=> H2O + Ectoine (R06979, EC 4.2.1.108). Catalysed by L-ectoine synthase: GKE62_04875.
Sarcosine => Glycine. Sarcosine + H2O + Oxygen <=> Glycine + Formaldehyde + Hydrogen peroxide (R00610, EC 1.5.3.1). Catalysed by sarcosine oxidase: solA (GKE62_13925), solA (GKE62_14905).
L-Serine => Pyruvate. L-Serine <=> Pyruvate + Ammonia (R00220, EC 4.3.1.19). Catalysed by threonine dehydratase: GKE62_03655, GKE62_13205, GKE62_15895.
Betaine aldehyde => Betaine. Betaine aldehyde + NAD+ + H2O <=> Betaine + NADH + 2 H+ (R02565, EC 1.2.1.8). Catalysed by betaine-aldehyde dehydrogenase: GKE62_05015.
Betaine aldehyde => Betaine. Betaine aldehyde + NADP+ + H2O <=> Betaine + NADPH + 2 H+ (R02566, EC 1.2.1.8). Catalysed by betaine-aldehyde dehydrogenase: GKE62_05015.
L-Threonine <=> Glycine. L-Threonine <=> Glycine + Acetaldehyde (R00751, EC 4.1.2.48). Catalysed by threonine aldolase: GKE62_09965.
Glycine <=> L-2-Amino-3-oxobutanoic acid. Acetyl-CoA + Glycine <=> CoA + L-2-Amino-3-oxobutanoic acid (R00371, EC 2.3.1.29). Catalysed by glycine C-acetyltransferase: GKE62_13755.
Glycine => 5-Aminolevulinate. Succinyl-CoA + Glycine <=> 5-Aminolevulinate + CoA + CO2 (R00830, EC 2.3.1.37). Catalysed by 5-aminolevulinate synthase: hemA (GKE62_08575), hemA (GKE62_16875).
Glycine <=> L-Allothreonine. L-Allothreonine <=> Glycine + Acetaldehyde (R06171, EC 4.1.2.48). Catalysed by threonine aldolase: GKE62_09965.
L-Threonine => 2-Oxobutanoate. L-Threonine <=> 2-Oxobutanoate + Ammonia (R00996, EC 4.3.1.19). Catalysed by threonine dehydratase: GKE62_03655, GKE62_13205, GKE62_15895.
L-Serine => Phosphatidylserine. CDP-diacylglycerol + L-Serine <=> CMP + Phosphatidylserine (R01800, EC 2.7.8.8). Catalysed by CDP-diacylglycerol---serine O-phosphatidyltransferase: pssA (GKE62_17175).
L-Serine => L-Tryptophan. L-Serine + Indoleglycerol phosphate <=> L-Tryptophan + D-Glyceraldehyde 3-phosphate + H2O (R02722, EC 4.2.1.20). Catalysed by tryptophan synthase alpha chain: GKE62_02690; tryptophan synthase beta chain: trpB (GKE62_02680).
2-Phospho-D-glycerate <=> 3-Phospho-D-glycerate (R01518, EC 5.4.2.11). Catalysed by 2,3-bisphosphoglycerate-dependent phosphoglycerate mutase: gpmA (GKE62_09940).

Name of this pathway: Glycine, serine and threonine metabolism - Novosphingobium sp. Gsoil 351
KEGG pathway nog00260
Class: Metabolism > Amino acid metabolism

Modules complete in this genome:
Serine biosynthesis, glycerate-3P => serine (M00020)
Glycine cleavage system (M00621)
